Sulfur metabolism in Prevotella sp. 885 (metagenomic species pangenome msp_0229)
Subsystem of Gut microbiome atlas model msp_0229, a genome-scale metabolic model of Prevotella sp. 885 (metagenomic species pangenome msp_0229). It holds 3 reactions.
The model file names no subsystems; reactions are grouped by the subsystem or pathway that their identifiers have in BiGG, VMH, KEGG or MetaCyc, so a group may be only a fragment of its pathway.

reaction | equation | compartment | EC | gene rule | PMID
3'-Phospho-5'-adenylyl sulfate 3'(2')-phosphohydrolase | H2O + 3-phosphoadenylylsulfate → Phosphate + H+ + APS | cytosol | 3.1.3.7 | - | -
Sulfur:oxygen oxidoreductase | H2O + O2 + S → H+ + Sulfite | cytosol | 1.13.11.18 | - | -
Sulfite:oxygen oxidoreductase | H2O + O2 + Sulfite → H2O2 + Sulfate + H+ | cytosol | 1.8.3.1 | - | -